One subsystem of model_Tgondii_diamond (BioSystemsUM/merlinv4_paper), a genome-scale metabolic model of Toxoplasma gondii ME49: 8 reactions and 9 genes.

reaction | equation | compartment | EC | gene rule | PMID
L-Tyrosine + 2-Oxoglutarate <=> 3-(4-Hydroxyphenyl)pyruvate + L-Glutamate | L-Tyrosine + 2-Oxoglutarate <=> L-Glutamate + 3-(4-Hydroxyphenyl)pyruvate | inside | 2.6.1.57, 2.6.1.5, 2.6.1.1, 2.6.1.9 | TGME49_248550 or TGME49_310680 or TGME49_248600 or TGME49_314295 | -
all-trans-Polyprenyl diphosphate + 4-Hydroxybenzoate <=> 4-Hydroxy-3-polyprenylbenzoate + Diphosphate | 4-Hydroxybenzoate + all-trans-Polyprenyl diphosphate <=> Diphosphate + 4-Hydroxy-3-polyprenylbenzoate | inside | 2.5.1.39 | TGME49_259130 | -
S-Adenosyl-L-methionine + 3-Demethylubiquinol <=> S-Adenosyl-L-homocysteine + Ubiquinol | S-Adenosyl-L-methionine + 3-Demethylubiquinol <=> Ubiquinol + S-Adenosyl-L-homocysteine | inside | 2.1.1.64 | TGME49_266850 | -
S-Adenosyl-L-methionine + 2-Methoxy-6-all-trans-polyprenyl-1,4-benzoquinol <=> S-Adenosyl-L-homocysteine + 6-Methoxy-3-methyl-2-all-trans-polyprenyl-1,4-benzoquinol | 2-Methoxy-6-all-trans-polyprenyl-1,4-benzoquinol + S-Adenosyl-L-methionine <=> 6-Methoxy-3-methyl-2-all-trans-polyprenyl-1,4-benzoquinol + S-Adenosyl-L-homocysteine | inside | 2.1.1.201 | TGME49_295690 | -
2-Polyprenyl-6-hydroxyphenol + S-Adenosyl-L-methionine <=> 2-Polyprenyl-6-methoxyphenol + S-Adenosyl-L-homocysteine | 2-Polyprenyl-6-hydroxyphenol + S-Adenosyl-L-methionine <=> 2-Polyprenyl-6-methoxyphenol + S-Adenosyl-L-homocysteine | inside | 2.1.1.222 | TGME49_266850 | -
2-Succinylbenzoyl-CoA <=> Spirodilactone + CoA | 2-Succinylbenzoyl-CoA <=> Spirodilactone + CoA | inside | - | - | -
2,3-Epoxymenaquinone + Dithiothreitol <=> Menaquinone + Oxidized dithiothreitol + H2O | Dithiothreitol + 2,3-Epoxymenaquinone <=> H2O + Menaquinone + Oxidized dithiothreitol | inside | 1.17.4.4 | TGME49_203720 or TGME49_249760 | -
Phylloquinone + Oxidized dithiothreitol + H2O <=> Vitamin K1 epoxide + Dithiothreitol | H2O + Phylloquinone + Oxidized dithiothreitol <=> Dithiothreitol + Vitamin K1 epoxide | inside | 1.17.4.4 | TGME49_203720 or TGME49_249760 | -

Genes: TGME49_248550, TGME49_310680, TGME49_248600, TGME49_314295, TGME49_259130, TGME49_266850, TGME49_203720, TGME49_249760, TGME49_295690

Subsystem: Ubiquinone and other terpenoid-quinone biosynthesis